Organism: Bacteroides oleiciplenus
Category: Metabolite Pathway / Metabolic
Propagated by homology from SMP0653539

## Description
The metabolism of 1-Acyl-sn-glycero-3-phosphoethanolamine compounds represents a tightly coordinated sequence of biosynthetic and degradative processes that connect lipid metabolism with central carbon pathways such as glycolysis. The pathway typically begins with the formation of glycerol 3-phosphate, generated through the NADPH-dependent reduction of dihydroxyacetone phosphate (DHAP) by glycerol-3-phosphate dehydrogenase, linking the lipid pathway to glycolytic intermediates. This glycerol 3-phosphate then serves as a foundational scaffold for phospholipid biosynthesis. In the first acylation step, glycerol-3-phosphate acyltransferase transfers an acyl group from a corresponding acyl-CoA (such as lauroyl-, myristoyl-, or palmitoyl-CoA) to the sn-1 position, producing a lysophosphatidic acid (LysoPA) species. A second acyl chain, typically unsaturated, is added at the sn-2 position by 1-acylglycerol-3-phosphate O-acyltransferase, forming a fully acylated phosphatidic acid (PA). This PA is then activated by CDP-diglyceride synthetase using cytidine triphosphate (CTP) to yield CDP-diacylglycerol (CDP-DG), a key intermediate in the biosynthesis of phospholipids. Through the action of phosphatidylserine synthase, L-serine is incorporated to form phosphatidylserine (PS), which is subsequently decarboxylated by phosphatidylserine decarboxylase to produce phosphatidylethanolamine (PE). This PE can then undergo N-acylation of its ethanolamine headgroup, catalyzed by phospholipase A1, which transfers an additional acyl group (often saturated) from an acyl-CoA to form 1-Acyl-sn-glycero-3-phosphoethanolamine (N-acyl-PE). At this point, the N-acyl-PE molecule may function as a membrane-associated signaling or structural lipid. However, it can also be routed back into central metabolism. Glycerophosphoryl diester phosphodiesterase hydrolyzes the compound to yield 1-acyl-sn-glycerol 3-phosphate, ethanolamine, and a proton. The liberated ethanolamine is further catabolized by ethanolamine ammonia-lyase, which converts it into acetaldehyde and ammonia. Acetaldehyde is then oxidized by acetaldehyde dehydrogenase in the presence of NAD⁺ and Coenzyme A to form acetyl-CoA, a core metabolic intermediate that feeds directly into the TCA cycle or glycolysis via the acetyl-CoA.

Pathway: 2-Acyl-sn-glycero-3-phosphoglycerol (N-C16:1) metabolism (SMP0685068)